# Biosynthesis of cofactors - Trichophyton verrucosum
KEGG pathway tve01240
Organism: Trichophyton verrucosum (Eukaryotes > Fungi > Ascomycetes > Eurotiomycetes)
The steps and any description are KEGG's general ones. This genome's genes are matched to them by orthology.
Class: Pathway map

## Heme biosynthesis, animals and fungi, glycine => heme (module M00868, complete in this genome)
1) Glycine => 5-Aminolevulinate. Succinyl-CoA + Glycine <=> 5-Aminolevulinate + CoA + CO2 (R00830, EC 2.3.1.37). Catalysed by 5-aminolevulinate synthase: TRV_04844.
2) 5-Aminolevulinate => Porphobilinogen. 2 5-Aminolevulinate <=> Porphobilinogen + 2 H2O (R00036, EC 4.2.1.24). Catalysed by porphobilinogen synthase: TRV_05769.
3) Porphobilinogen => Hydroxymethylbilane. 4 Porphobilinogen + H2O <=> Hydroxymethylbilane + 4 Ammonia (R00084, EC 2.5.1.61). Catalysed by hydroxymethylbilane synthase: TRV_03188.
4) Hydroxymethylbilane => Uroporphyrinogen III. Hydroxymethylbilane <=> Uroporphyrinogen III + H2O (R03165, EC 4.2.1.75). Catalysed by uroporphyrinogen-III synthase: TRV_07104.
5) Uroporphyrinogen III => Coproporphyrinogen III. Uroporphyrinogen III <=> Coproporphyrinogen III + 4 CO2 (R03197, EC 4.1.1.37). Catalysed by uroporphyrinogen decarboxylase: TRV_00879.
6) Coproporphyrinogen III => Protoporphyrinogen IX. Coproporphyrinogen III + Oxygen <=> Protoporphyrinogen IX + 2 CO2 + 2 H2O (R03220, EC 1.3.3.3). Catalysed by coproporphyrinogen III oxidase: TRV_01084.
7) Protoporphyrinogen IX => Protoporphyrin. Protoporphyrinogen IX + 3 Oxygen <=> Protoporphyrin + 3 Hydrogen peroxide (R03222, EC 1.3.3.4). Catalysed by protoporphyrinogen/coproporphyrinogen III oxidase: TRV_00958.
8) Protoporphyrin => Heme. Protoporphyrin + Fe2+ <=> Heme + 2 H+ (R00310, EC 4.98.1.1). Catalysed by protoporphyrin/coproporphyrin ferrochelatase: TRV_00317.

## Ubiquinone biosynthesis, eukaryotes, 4-hydroxybenzoate + polyprenyl-PP => ubiquinone (module M00128, complete in this genome)
1) 4-Hydroxybenzoate + all-trans-Polyprenyl diphosphate => 4-Hydroxy-3-polyprenylbenzoate. all-trans-Polyprenyl diphosphate + 4-Hydroxybenzoate <=> 4-Hydroxy-3-polyprenylbenzoate + Diphosphate (R05000, EC 2.5.1.39). Catalysed by 4-hydroxybenzoate polyprenyltransferase: TRV_03066.
2) 4-Hydroxy-3-polyprenylbenzoate => 3,4-Dihydroxy-5-polyprenylbenzoate. 4-Hydroxy-3-polyprenylbenzoate + 2 Reduced [2Fe-2S] ferredoxin + Oxygen + 2 H+ <=> 3,4-Dihydroxy-5-polyprenylbenzoate + 2 Oxidized [2Fe-2S] ferredoxin + H2O (R08770, EC 1.14.15.45). Catalysed by 4-hydroxy-3-polyprenylbenzoate 5-hydroxylase / 2-methoxy-6-polyprenylphenol 4-hydroxylase: TRV_00137.
3) 3,4-Dihydroxy-5-polyprenylbenzoate => 3-Methoxy-4-hydroxy-5-polyprenylbenzoate. 3,4-Dihydroxy-5-polyprenylbenzoate + S-Adenosyl-L-methionine <=> 3-Methoxy-4-hydroxy-5-polyprenylbenzoate + S-Adenosyl-L-homocysteine (R08771, EC 2.1.1.114). Catalysed by polyprenyldihydroxybenzoate methyltransferase / 3-demethylubiquinol 3-O-methyltransferase: TRV_06586.
4) 3-Methoxy-4-hydroxy-5-polyprenylbenzoate => 2-Polyprenyl-6-methoxyphenol. 3-Methoxy-4-hydroxy-5-polyprenylbenzoate <=> 2-Polyprenyl-6-methoxyphenol + CO2 (R08772, EC 4.1.1.130). Catalysed by 4-hydroxy-3-methoxy-5-polyprenylbenzoate decarboxylase: TRV_02027.
5) 2-Polyprenyl-6-methoxyphenol => 2-Methoxy-6-all-trans-polyprenyl-1,4-benzoquinol. 2-Polyprenyl-6-methoxyphenol + 2 Reduced [2Fe-2S] ferredoxin + Oxygen + 2 H+ <=> 2-Methoxy-6-all-trans-polyprenyl-1,4-benzoquinol + 2 Oxidized [2Fe-2S] ferredoxin + H2O (R13426, EC 1.14.15.46). Catalysed by 4-hydroxy-3-polyprenylbenzoate 5-hydroxylase / 2-methoxy-6-polyprenylphenol 4-hydroxylase: TRV_00137.
6) 2-Methoxy-6-all-trans-polyprenyl-1,4-benzoquinol => 5-Methoxy-2-methyl-3-(all-trans-polyprenyl)benzene-1,4-diol. S-Adenosyl-L-methionine + 2-Methoxy-6-all-trans-polyprenyl-1,4-benzoquinol <=> S-Adenosyl-L-homocysteine + 5-Methoxy-2-methyl-3-(all-trans-polyprenyl)benzene-1,4-diol (R09737, EC 2.1.1.201). Catalysed by 2-methoxy-6-polyprenyl-1,4-benzoquinol methylase: TRV_07196.
7) 5-Methoxy-2-methyl-3-(all-trans-polyprenyl)benzene-1,4-diol => 2-Polyprenyl-3-methyl-6-methoxy-1,4-benzoquinone. Reaction R13456. No gene is listed for this step.
8) 2-Polyprenyl-3-methyl-6-methoxy-1,4-benzoquinone => 2-Polyprenyl-3-methyl-5-hydroxy-6-methoxy-1,4-benzoquinone. 2-Polyprenyl-3-methyl-6-methoxy-1,4-benzoquinone + NADH + Oxygen <=> 2-Polyprenyl-3-methyl-5-hydroxy-6-methoxy-1,4-benzoquinone + NAD+ + H2O (R13408, EC 1.14.13.253). Catalysed by 3-demethoxyubiquinone 3-hydroxylase (NADH): TRV_07348.
9) 2-Polyprenyl-3-methyl-5-hydroxy-6-methoxy-1,4-benzoquinone => Ubiquinone. 2-Polyprenyl-3-methyl-5-hydroxy-6-methoxy-1,4-benzoquinone + S-Adenosyl-L-methionine <=> Ubiquinone + S-Adenosyl-L-homocysteine (R08781, EC 2.1.1.64). Catalysed by polyprenyldihydroxybenzoate methyltransferase / 3-demethylubiquinol 3-O-methyltransferase: TRV_06586.

## De novo pyrimidine biosynthesis, glutamine (+ PRPP) => UMP (module M00051, complete in this genome)
1) L-Glutamine => Carbamoyl phosphate. 2 ATP + L-Glutamine + HCO3- + H2O <=> 2 ADP + Orthophosphate + L-Glutamate + Carbamoyl phosphate (R00575, EC 6.3.5.5). Catalysed by carbamoyl-phosphate synthase large subunit: TRV_07078; carbamoyl-phosphate synthase small subunit: TRV_04842; carbamoyl-phosphate synthase / aspartate carbamoyltransferase: TRV_03411.
2) Carbamoyl phosphate => N-Carbamoyl-L-aspartate. Carbamoyl phosphate + L-Aspartate <=> Orthophosphate + N-Carbamoyl-L-aspartate (R01397, EC 2.1.3.2). Catalysed by carbamoyl-phosphate synthase / aspartate carbamoyltransferase: TRV_03411.
3) N-Carbamoyl-L-aspartate => (S)-Dihydroorotate. (S)-Dihydroorotate + H2O <=> N-Carbamoyl-L-aspartate (R01993, EC 3.5.2.3). Catalysed by dihydroorotase: TRV_00833.
4) (S)-Dihydroorotate => Orotate. (S)-Dihydroorotate + Quinone <=> Orotate + Hydroquinone (R01868, EC 1.3.5.2). Catalysed by dihydroorotate dehydrogenase: TRV_02971.
5) Orotate + 5-Phospho-alpha-D-ribose 1-diphosphate => Orotidine 5'-phosphate. Orotidine 5'-phosphate + Diphosphate <=> Orotate + 5-Phospho-alpha-D-ribose 1-diphosphate (R01870, EC 2.4.2.10). Catalysed by orotate phosphoribosyltransferase: TRV_07375.
6) Orotidine 5'-phosphate => UMP. Orotidine 5'-phosphate <=> UMP + CO2 (R00965, EC 4.1.1.23). Catalysed by orotidine-5'-phosphate decarboxylase: TRV_06708.

## Thiamine biosynthesis, pyridoxal-5P => TMP/thiamine/TPP (module M00898, complete in this genome)
1) Glycine + NAD+ => ADP-5-ethyl-4-methylthiazole-2-carboxylate. NAD+ + Glycine + [Protein]-L-cysteine <=> ADP-5-ethyl-4-methylthiazole-2-carboxylate + Nicotinamide + [Protein]-dehydroalanine + 3 H2O (R10685, EC 2.4.2.60). Catalysed by cysteine-dependent adenosine diphosphate thiazole synthase: TRV_04098.
2) ADP-5-ethyl-4-methylthiazole-2-carboxylate => 2-(2-Carboxy-4-methylthiazol-5-yl)ethyl phosphate. Reaction R10711. No gene is listed for this step.
3) New starting compound: Pyridoxal phosphate => 4-Amino-2-methyl-5-(phosphooxymethyl)pyrimidine. Pyridoxal phosphate + L-Histidine <=> 4-Amino-2-methyl-5-(phosphooxymethyl)pyrimidine (R10686). Catalysed by pyrimidine precursor biosynthesis enzyme: TRV_04807.
4) 4-Amino-2-methyl-5-(phosphooxymethyl)pyrimidine => 4-Amino-5-hydroxymethyl-2-methylpyrimidine diphosphate. ATP + 4-Amino-2-methyl-5-(phosphooxymethyl)pyrimidine <=> ADP + 4-Amino-5-hydroxymethyl-2-methylpyrimidine diphosphate (R04509, EC 2.7.4.7). Catalysed by hydroxymethylpyrimidine/phosphomethylpyrimidine kinase / thiaminase: TRV_02263.
5) 4-Amino-5-hydroxymethyl-2-methylpyrimidine diphosphate + 2-(2-Carboxy-4-methylthiazol-5-yl)ethyl phosphate => Thiamin monophosphate. 4-Amino-5-hydroxymethyl-2-methylpyrimidine diphosphate + 2-(2-Carboxy-4-methylthiazol-5-yl)ethyl phosphate <=> Thiamin monophosphate + Diphosphate + CO2 (R10712, EC 2.5.1.3). Catalysed by thiamine-phosphate diphosphorylase / hydroxyethylthiazole kinase: TRV_07077.
6) Thiamin monophosphate => Thiamine. Thiamin monophosphate + H2O <=> Thiamine + Orthophosphate (R02135, EC 3.1.3.1). Catalysed by alkaline phosphatase: TRV_03656, TRV_06682.
7) Thiamine => Thiamin diphosphate. ATP + Thiamine <=> AMP + Thiamin diphosphate (R00619, EC 2.7.6.2). Catalysed by thiamine pyrophosphokinase: TRV_03452.

## Adenine ribonucleotide biosynthesis, IMP => ADP,ATP (module M00049, complete in this genome)
1) IMP => N6-(1,2-Dicarboxyethyl)-AMP. GTP + IMP + L-Aspartate <=> GDP + Orthophosphate + N6-(1,2-Dicarboxyethyl)-AMP (R01135, EC 6.3.4.4). Catalysed by adenylosuccinate synthase: TRV_00968.
2) N6-(1,2-Dicarboxyethyl)-AMP => AMP. N6-(1,2-Dicarboxyethyl)-AMP <=> Fumarate + AMP (R01083, EC 4.3.2.2). Catalysed by adenylosuccinate lyase: TRV_08078.
3) AMP => ADP. ATP + AMP <=> 2 ADP (R00127, EC 2.7.4.3). Catalysed by adenylate kinase: TRV_01079; adenylate kinase: TRV_07925. Alternatively: Nucleoside triphosphate + AMP <=> NDP + ADP (R00333, EC 2.7.4.10). Catalysed by nucleoside-triphosphate--adenylate kinase: TRV_03514.
4) ADP => ATP. ATP + NDP <=> ADP + Nucleoside triphosphate (R00331, EC 2.7.4.6). Catalysed by nucleoside-diphosphate kinase: TRV_05246.

## Pyrimidine ribonucleotide biosynthesis, UMP => UDP/UTP,CDP/CTP (module M00052, complete in this genome)
1) UMP <=> UDP. ATP + UMP <=> ADP + UDP (R00158, EC 2.7.4.14). Catalysed by UMP-CMP kinase: TRV_02564.
2) UDP <=> UTP. ATP + UDP <=> ADP + UTP (R00156, EC 2.7.4.6). Catalysed by nucleoside-diphosphate kinase: TRV_05246.
3) UTP => CTP. ATP + UTP + Ammonia <=> ADP + Orthophosphate + CTP (R00571, EC 6.3.4.2). Catalysed by CTP synthase: TRV_05789. Alternatively: ATP + UTP + L-Glutamine + H2O <=> ADP + Orthophosphate + CTP + L-Glutamate (R00573, EC 6.3.4.2). Catalysed by CTP synthase: TRV_05789.
4) CTP <=> CDP. ATP + CDP <=> ADP + CTP (R00570, EC 2.7.4.6). Catalysed by nucleoside-diphosphate kinase: TRV_05246.

## Biotin biosynthesis, pimeloyl-ACP/CoA => biotin (module M00123, complete in this genome)
1) Pimeloyl-[acyl-carrier protein] => 8-Amino-7-oxononanoate. Pimeloyl-[acyl-carrier protein] + L-Alanine <=> 8-Amino-7-oxononanoate + Acyl-carrier protein + CO2 (R10124, EC 2.3.1.47). Catalysed by 8-amino-7-oxononanoate synthase: TRV_04237, TRV_04742.
2) New starting compound: Pimeloyl-CoA => 8-Amino-7-oxononanoate. Pimeloyl-CoA + L-Alanine <=> 8-Amino-7-oxononanoate + CoA + CO2 (R03210, EC 2.3.1.47). Catalysed by 8-amino-7-oxononanoate synthase: TRV_04237, TRV_04742.
3) 8-Amino-7-oxononanoate => 7,8-Diaminononanoate. S-Adenosyl-L-methionine + 8-Amino-7-oxononanoate <=> S-Adenosyl-4-methylthio-2-oxobutanoate + 7,8-Diaminononanoate (R03231, EC 2.6.1.62). Catalysed by bifunctional dethiobiotin synthetase / spermidine---8-amino-7-oxononanoate transaminase: TRV_04743.
4) 7,8-Diaminononanoate => Dethiobiotin. ATP + 7,8-Diaminononanoate + CO2 <=> ADP + Orthophosphate + Dethiobiotin (R03182, EC 6.3.3.3). Catalysed by bifunctional dethiobiotin synthetase / spermidine---8-amino-7-oxononanoate transaminase: TRV_04743.
5) Dethiobiotin => Biotin. Dethiobiotin + Sulfur donor + 2 S-Adenosyl-L-methionine + 2 e- + 2 H+ <=> Biotin + 2 L-Methionine + 2 5'-Deoxyadenosine (R01078, EC 2.8.1.6). Catalysed by biotin synthase: TRV_04744.

## C1-unit interconversion, eukaryotes (module M00141, complete in this genome)
1) Tetrahydrofolate => 5,10-Methylenetetrahydrofolate. 5,10-Methylenetetrahydrofolate + Glycine + H2O <=> Tetrahydrofolate + L-Serine (R00945, EC 2.1.2.1). Catalysed by glycine hydroxymethyltransferase: TRV_03260, TRV_07265.
2) 5,10-Methylenetetrahydrofolate <=> 5,10-Methenyltetrahydrofolate. 5,10-Methylenetetrahydrofolate + NADP+ <=> 5,10-Methenyltetrahydrofolate + NADPH (R01220, EC 1.5.1.5). Catalysed by methylenetetrahydrofolate dehydrogenase (NADP+) / methenyltetrahydrofolate cyclohydrolase / formyltetrahydrofolate synthetase: TRV_06219.
3) 5,10-Methenyltetrahydrofolate <=> 10-Formyltetrahydrofolate. 5,10-Methenyltetrahydrofolate + H2O <=> 10-Formyltetrahydrofolate + H+ (R01655, EC 3.5.4.9). Catalysed by methylenetetrahydrofolate dehydrogenase (NADP+) / methenyltetrahydrofolate cyclohydrolase / formyltetrahydrofolate synthetase: TRV_06219.
4) 10-Formyltetrahydrofolate => Tetrahydrofolate. Tetrahydrofolate + Formate + ATP <=> ADP + Orthophosphate + 10-Formyltetrahydrofolate (R00943, EC 6.3.4.3). Catalysed by methylenetetrahydrofolate dehydrogenase (NADP+) / methenyltetrahydrofolate cyclohydrolase / formyltetrahydrofolate synthetase: TRV_06219.

## Glutathione biosynthesis, glutamate => glutathione (module M00118, complete in this genome)
1) L-Glutamate => gamma-L-Glutamyl-L-cysteine. ATP + L-Glutamate + L-Cysteine <=> ADP + Orthophosphate + gamma-L-Glutamyl-L-cysteine (R00894, EC 6.3.2.2). Catalysed by glutamate---cysteine ligase catalytic subunit: TRV_01253; glutamate---cysteine ligase regulatory subunit: TRV_04502.
2) gamma-L-Glutamyl-L-cysteine => Glutathione. ATP + gamma-L-Glutamyl-L-cysteine + Glycine <=> ADP + Orthophosphate + Glutathione (R00497, EC 6.3.2.3). Catalysed by glutathione synthase: TRV_04892.

## Lipoic acid biosynthesis, eukaryotes, octanoyl-ACP => dihydrolipoyl-H (module M00882, complete in this genome)
1) Octanoyl-[acp] => [Glycine cleavage system H]-N6-octanoyl-L-lysine. Octanoyl-[acp] + Glycine cleavage system H <=> [Glycine cleavage system H]-N6-octanoyl-L-lysine + Acyl-carrier protein (R12428, EC 2.3.1.181). Catalysed by lipoyl(octanoyl) transferase 2: TRV_03963.
2) [Glycine cleavage system H]-N6-octanoyl-L-lysine => Dihydrolipoylprotein. [Glycine cleavage system H]-N6-octanoyl-L-lysine + [Fe-S] cluster scaffold protein carrying a [4Fe-4S]2+ cluster + 2 S-Adenosyl-L-methionine + 2 Reduced [2Fe-2S] ferredoxin + 8 H+ <=> Dihydrolipoylprotein + [Fe-S] cluster scaffold protein + 2 Hydrogen sulfide + 4 Fe2+ + 2 L-Methionine + 2 5'-Deoxyadenosine + 2 Oxidized [2Fe-2S] ferredoxin (R12424, EC 2.8.1.8). Catalysed by lipoyl synthase: TRV_02005.

## Riboflavin biosynthesis, fungi, GTP => riboflavin/FMN/FAD (module M00911, partly present)
1) GTP => 2,5-Diamino-6-(5-phospho-D-ribosylamino)pyrimidin-4(3H)-one. GTP + 4 H2O <=> Formate + 2,5-Diamino-6-(5-phospho-D-ribosylamino)pyrimidin-4(3H)-one + 2 Orthophosphate (R00425, EC 3.5.4.25). Catalysed by GTP cyclohydrolase II: TRV_07230.
2) 2,5-Diamino-6-(5-phospho-D-ribosylamino)pyrimidin-4(3H)-one => 2,5-Diamino-6-(5-phospho-D-ribitylamino)pyrimidin-4(3H)-one. 2,5-Diamino-6-(5-phospho-D-ribosylamino)pyrimidin-4(3H)-one + NADH + H+ <=> 2,5-Diamino-6-(5-phospho-D-ribitylamino)pyrimidin-4(3H)-one + NAD+ (R09375, EC 1.1.1.302). Catalysed by 2,5-diamino-6-(ribosylamino)-4(3H)-pyrimidinone 5'-phosphate reductase: TRV_01178. Alternatively: 2,5-Diamino-6-(5-phospho-D-ribosylamino)pyrimidin-4(3H)-one + NADPH + H+ <=> 2,5-Diamino-6-(5-phospho-D-ribitylamino)pyrimidin-4(3H)-one + NADP+ (R09376, EC 1.1.1.302). Catalysed by 2,5-diamino-6-(ribosylamino)-4(3H)-pyrimidinone 5'-phosphate reductase: TRV_01178.
3) 2,5-Diamino-6-(5-phospho-D-ribitylamino)pyrimidin-4(3H)-one => 5-Amino-6-(5'-phospho-D-ribitylamino)uracil. Reaction R09377. No gene is listed for this step.
4) 5-Amino-6-(5'-phospho-D-ribitylamino)uracil => 5-Amino-6-(1-D-ribitylamino)uracil. Reaction R07280. No gene is listed for this step.
5) New starting compound: D-Ribulose 5-phosphate => L-3,4-Dihydroxybutan-2-one 4-phosphate. D-Ribulose 5-phosphate <=> L-3,4-Dihydroxybutan-2-one 4-phosphate + Formate (R07281, EC 4.1.99.12). Catalysed by 3,4-dihydroxy 2-butanone 4-phosphate synthase: TRV_03989.
6) 5-Amino-6-(1-D-ribitylamino)uracil + L-3,4-Dihydroxybutan-2-one 4-phosphate => 6,7-Dimethyl-8-(D-ribityl)lumazine. 5-Amino-6-(1-D-ribitylamino)uracil + L-3,4-Dihydroxybutan-2-one 4-phosphate <=> 6,7-Dimethyl-8-(D-ribityl)lumazine + 2 H2O + Orthophosphate (R04457, EC 2.5.1.78). Catalysed by 6,7-dimethyl-8-ribityllumazine synthase: TRV_06466.
7) 6,7-Dimethyl-8-(D-ribityl)lumazine => Riboflavin. 2 6,7-Dimethyl-8-(D-ribityl)lumazine <=> Riboflavin + 5-Amino-6-(1-D-ribitylamino)uracil (R00066, EC 2.5.1.9). Catalysed by riboflavin synthase: TRV_03844.
8) Riboflavin => FMN. ATP + Riboflavin <=> ADP + FMN (R00549, EC 2.7.1.26). Catalysed by riboflavin kinase: TRV_01443.
9) FMN => FAD. ATP + FMN <=> Diphosphate + FAD (R00161, EC 2.7.7.2). Catalysed by FAD synthetase: TRV_01407.

## Siroheme biosynthesis, glutamyl-tRNA => siroheme (module M00846, partly present)
1) L-Glutamyl-tRNA(Glu) => (S)-4-Amino-5-oxopentanoate. Reaction R04109. No gene is listed for this step.
2) (S)-4-Amino-5-oxopentanoate => 5-Aminolevulinate. Reaction R02272. No gene is listed for this step.
3) 5-Aminolevulinate => Porphobilinogen. Reaction R00036 (TRV_05769), as in step 2 of module M00868.
4) Porphobilinogen => Hydroxymethylbilane. Reaction R00084 (TRV_03188), as in step 3 of module M00868.
5) Hydroxymethylbilane => Uroporphyrinogen III. Reaction R03165 (TRV_07104), as in step 4 of module M00868.
6) Uroporphyrinogen III => Precorrin 2. 2 S-Adenosyl-L-methionine + Uroporphyrinogen III <=> 2 S-Adenosyl-L-homocysteine + Precorrin 2 (R03194, EC 2.1.1.107). Catalysed by uroporphyrin-III C-methyltransferase: TRV_02001.
7) Precorrin 2 => Sirohydrochlorin. Precorrin 2 + NAD+ <=> Sirohydrochlorin + NADH + H+ (R03947, EC 1.3.1.76). Catalysed by precorrin-2 dehydrogenase / sirohydrochlorin ferrochelatase: TRV_05014.
8) Sirohydrochlorin => Siroheme. Siroheme + 2 H+ <=> Fe2+ + Sirohydrochlorin (R02864, EC 4.99.1.4). Catalysed by precorrin-2 dehydrogenase / sirohydrochlorin ferrochelatase: TRV_05014.

## Heme biosynthesis, bacteria, glutamyl-tRNA => coproporphyrin III => heme (module M00926, partly present)
1) L-Glutamyl-tRNA(Glu) => (S)-4-Amino-5-oxopentanoate. Reaction R04109. No gene is listed for this step.
2) (S)-4-Amino-5-oxopentanoate => 5-Aminolevulinate. Reaction R02272. No gene is listed for this step.
3) 5-Aminolevulinate => Porphobilinogen. Reaction R00036 (TRV_05769), as in step 2 of module M00868.
4) Porphobilinogen => Hydroxymethylbilane. Reaction R00084 (TRV_03188), as in step 3 of module M00868.
5) Hydroxymethylbilane => Uroporphyrinogen III. Reaction R03165 (TRV_07104), as in step 4 of module M00868.
6) Uroporphyrinogen III => Coproporphyrinogen III. Reaction R03197 (TRV_00879), as in step 5 of module M00868.
7) Coproporphyrinogen III => Coproporphyrin III. Coproporphyrinogen III + 3 Oxygen <=> Coproporphyrin III + 3 Hydrogen peroxide (R04178, EC 1.3.3.15). Catalysed by protoporphyrinogen/coproporphyrinogen III oxidase: TRV_00958.
8) Coproporphyrin III => Fe-coproporphyrin III. Fe-coproporphyrin III + 2 H+ <=> Coproporphyrin III + Fe2+ (R11329, EC 4.99.1.9). Catalysed by protoporphyrin/coproporphyrin ferrochelatase: TRV_00317.
9) Fe-coproporphyrin III => Heme. Reaction R11522. No gene is listed for this step.

## NAD biosynthesis, tryptophan => quinolinate => NAD (module M00912, partly present)
1) L-Tryptophan => L-Formylkynurenine. L-Tryptophan + Oxygen <=> L-Formylkynurenine (R00678, EC 1.13.11.52). Catalysed by indoleamine 2,3-dioxygenase: TRV_00864, TRV_01957, TRV_04509.
2) L-Formylkynurenine => L-Kynurenine. Reaction R01959. No gene is listed for this step.
3) L-Kynurenine => 3-Hydroxy-L-kynurenine. L-Kynurenine + Oxygen + NADPH + H+ <=> 3-Hydroxy-L-kynurenine + NADP+ + H2O (R01960, EC 1.14.13.9). Catalysed by kynurenine 3-monooxygenase: TRV_01653, TRV_02479.
4) 3-Hydroxy-L-kynurenine => 3-Hydroxyanthranilate. 3-Hydroxy-L-kynurenine + H2O <=> 3-Hydroxyanthranilate + L-Alanine (R02668, EC 3.7.1.3). Catalysed by kynureninase: TRV_04559.
5) 3-Hydroxyanthranilate => 2-Amino-3-carboxymuconate semialdehyde. Reaction R02665. No gene is listed for this step.
6) 2-Amino-3-carboxymuconate semialdehyde => Quinolinate. Quinolinate + H2O <=> 2-Amino-3-carboxymuconate semialdehyde (R04293). Non-enzymatic.
7) Quinolinate => Nicotinate D-ribonucleotide. Nicotinate D-ribonucleotide + Diphosphate + CO2 <=> Quinolinate + 5-Phospho-alpha-D-ribose 1-diphosphate (R03348, EC 2.4.2.19). Catalysed by nicotinate-nucleotide pyrophosphorylase (carboxylating): TRV_03090.
8) Nicotinate D-ribonucleotide => Deamino-NAD+. ATP + Nicotinate D-ribonucleotide <=> Diphosphate + Deamino-NAD+ (R03005, EC 2.7.7.1, 2.7.7.18). Catalysed by nicotinamide mononucleotide adenylyltransferase: TRV_04740.
9) Deamino-NAD+ => NAD+. ATP + Deamino-NAD+ + L-Glutamine + H2O <=> AMP + Diphosphate + NAD+ + L-Glutamate (R00257, EC 6.3.5.1). Catalysed by NAD+ synthase (glutamine-hydrolysing): TRV_01193.

## Coenzyme A biosynthesis, pantothenate => CoA (module M00120, partly present)
1) Pantothenate => D-4'-Phosphopantothenate. ATP + Pantothenate <=> ADP + D-4'-Phosphopantothenate (R03018, EC 2.7.1.33). Catalysed by type II pantothenate kinase: TRV_00225.
2) D-4'-Phosphopantothenate => (R)-4'-Phosphopantothenoyl-L-cysteine. ATP + D-4'-Phosphopantothenate + L-Cysteine <=> AMP + Diphosphate + (R)-4'-Phosphopantothenoyl-L-cysteine (R04230, EC 6.3.2.51). Catalysed by phosphopantothenate---cysteine ligase (ATP): TRV_00221.
3) (R)-4'-Phosphopantothenoyl-L-cysteine => Pantetheine 4'-phosphate. (R)-4'-Phosphopantothenoyl-L-cysteine <=> Pantetheine 4'-phosphate + CO2 (R03269, EC 4.1.1.36). Catalysed by phosphopantothenoylcysteine decarboxylase: TRV_03065.
4) Pantetheine 4'-phosphate => Dephospho-CoA. Reaction R03035. No gene is listed for this step.
5) Dephospho-CoA => CoA. ATP + Dephospho-CoA <=> ADP + CoA (R00130, EC 2.7.1.24). Catalysed by dephospho-CoA kinase: TRV_00667.

## Molybdenum cofactor biosynthesis, GTP => molybdenum cofactor (module M00880, partly present)
1) GTP => (8S)-3',8-Cyclo-7,8-dihydroguanosine 5'-triphosphate. GTP + S-Adenosyl-L-methionine + Reduced acceptor <=> (8S)-3',8-Cyclo-7,8-dihydroguanosine 5'-triphosphate + 5'-Deoxyadenosine + L-Methionine + Acceptor (R09394, EC 4.1.99.22). Catalysed by GTP 3',8-cyclase: TRV_01482.
2) (8S)-3',8-Cyclo-7,8-dihydroguanosine 5'-triphosphate => Precursor Z. Reaction R11372. No gene is listed for this step.
3) Precursor Z => Molybdopterin. Precursor Z + 2 Thiocarboxy-[sulfur-carrier protein] <=> Molybdopterin + 2 Sulfur-carrier protein (R09395, EC 2.8.1.12). Catalysed by molybdopterin synthase catalytic subunit: TRV_06148.
4) Molybdopterin => Adenylated molybdopterin. ATP + Molybdopterin <=> Diphosphate + Adenylated molybdopterin (R09726, EC 2.7.7.75). Catalysed by gephyrin: TRV_01383.
5) Adenylated molybdopterin => Molybdoenzyme molybdenum cofactor. Adenylated molybdopterin + Molybdate <=> Molybdoenzyme molybdenum cofactor + AMP + H2O (R09735, EC 2.10.1.1). Catalysed by gephyrin: TRV_01383.

## Pantothenate biosynthesis, valine/L-aspartate => pantothenate (module M00119, partly present)
1) L-Valine <=> 3-Methyl-2-oxobutanoic acid. L-Valine + 2-Oxoglutarate <=> 3-Methyl-2-oxobutanoic acid + L-Glutamate (R01214, EC 2.6.1.42). Catalysed by branched-chain amino acid aminotransferase: TRV_05449, TRV_06156, TRV_06192.
2) 3-Methyl-2-oxobutanoic acid => 2-Dehydropantoate. 5,10-Methylenetetrahydrofolate + 3-Methyl-2-oxobutanoic acid + H2O <=> Tetrahydrofolate + 2-Dehydropantoate (R01226, EC 2.1.2.11). Catalysed by 3-methyl-2-oxobutanoate hydroxymethyltransferase: TRV_02333.
3) 2-Dehydropantoate => (R)-Pantoate. (R)-Pantoate + NADP+ <=> 2-Dehydropantoate + NADPH + H+ (R02472, EC 1.1.1.169). Catalysed by 2-dehydropantoate 2-reductase: TRV_02028.
4) New starting compound: L-Aspartate => beta-Alanine. Reaction R00489. No gene is listed for this step.
5) (R)-Pantoate + beta-Alanine => Pantothenate. Reaction R02473. No gene is listed for this step.

## Further reactions
  L-Glutamate => L-Glutamyl-tRNA(Glu). tRNA(Glu) + L-Glutamate + ATP <=> L-Glutamyl-tRNA(Glu) + Diphosphate + AMP (R05578, EC 6.1.1.17). Catalysed by glutamyl-tRNA synthetase: TRV_02448, TRV_05707, TRV_05723.
  Malonyl-[acp] methyl ester => 3-Ketoglutaryl-[acp] methyl ester. Malonyl-[acp] methyl ester + Malonyl-[acyl-carrier protein] <=> 3-Ketoglutaryl-[acp] methyl ester + CO2 + Acyl-carrier protein (R10115, EC 2.3.1.179). Catalysed by 3-oxoacyl-[acyl-carrier-protein] synthase II: TRV_01749.
  3-Ketoglutaryl-[acp] methyl ester => 3-Hydroxyglutaryl-[acp] methyl ester. 3-Ketoglutaryl-[acp] methyl ester + NADPH + H+ <=> 3-Hydroxyglutaryl-[acp] methyl ester + NADP+ (R10116, EC 1.1.1.100). Catalysed by 3-oxoacyl-[acyl-carrier protein] reductase: TRV_04562, TRV_06443.
  Glutaryl-[acp] methyl ester => 3-Ketopimeloyl-[acp] methyl ester. Glutaryl-[acp] methyl ester + Malonyl-[acyl-carrier protein] <=> 3-Ketopimeloyl-[acp] methyl ester + CO2 + Acyl-carrier protein (R10119, EC 2.3.1.179). Catalysed by 3-oxoacyl-[acyl-carrier-protein] synthase II: TRV_01749.
  3-Ketopimeloyl-[acp] methyl ester => 3-Hydroxypimeloyl-[acp] methyl ester. 3-Ketopimeloyl-[acp] methyl ester + NADPH + H+ <=> 3-Hydroxypimeloyl-[acp] methyl ester + NADP+ (R10120, EC 1.1.1.100). Catalysed by 3-oxoacyl-[acyl-carrier protein] reductase: TRV_04562, TRV_06443.
  5-Methoxy-2-methyl-3-(all-trans-polyprenyl)benzene-1,4-diol => 3-Demethylubiquinol. 5-Methoxy-2-methyl-3-(all-trans-polyprenyl)benzene-1,4-diol + Reduced acceptor + Oxygen <=> 3-Demethylubiquinol + Acceptor + H2O (R12067, EC 1.14.99.60). Catalysed by 3-demethoxyubiquinol 3-hydroxylase: TRV_07348.
  D-Fructose 6-phosphate => D-Mannose 6-phosphate. D-Mannose 6-phosphate <=> D-Fructose 6-phosphate (R00772, EC 5.3.1.8). Catalysed by mannose-6-phosphate isomerase: TRV_07227.
  D-Mannose 6-phosphate <=> D-Mannose 1-phosphate (R01818, EC 5.4.2.8). Catalysed by phosphomannomutase: TRV_02775.
  D-Mannose 1-phosphate => GDP-mannose. GTP + D-Mannose 1-phosphate <=> Diphosphate + GDP-mannose (R00885, EC 2.7.7.13). Catalysed by mannose-1-phosphate guanylyltransferase: TRV_04667, TRV_04759.
  6-(Hydroxymethyl)-7,8-dihydropterin => Dihydropteroate. 6-(Hydroxymethyl)-7,8-dihydropterin + 4-Aminobenzoate <=> Dihydropteroate + H2O (R03066, EC 2.5.1.15). Catalysed by 2-amino-4-hydroxy-6-hydroxymethyldihydropteridine diphosphokinase / dihydropteroate synthase: TRV_03584.
  6-Hydroxymethyl-7,8-dihydropterin diphosphate => Dihydropteroate. 6-Hydroxymethyl-7,8-dihydropterin diphosphate + 4-Aminobenzoate <=> Diphosphate + Dihydropteroate (R03067, EC 2.5.1.15). Catalysed by 2-amino-4-hydroxy-6-hydroxymethyldihydropteridine diphosphokinase / dihydropteroate synthase: TRV_03584.
  Dihydropteroate => Dihydrofolate. ATP + Dihydropteroate + L-Glutamate <=> ADP + Orthophosphate + Dihydrofolate (R02237, EC 6.3.2.12, 6.3.2.17). Catalysed by folylpolyglutamate synthase: TRV_00975, TRV_05205; dihydrofolate synthase: TRV_05429.
  Dihydrofolate <=> Tetrahydrofolate. Tetrahydrofolate + NAD+ <=> Dihydrofolate + NADH + H+ (R00936, EC 1.5.1.3). Catalysed by dihydrofolate reductase: TRV_07071.
  Dihydrofolate <=> Tetrahydrofolate. Tetrahydrofolate + NADP+ <=> Dihydrofolate + NADPH + H+ (R00939, EC 1.5.1.3). Catalysed by dihydrofolate reductase: TRV_07071.
  D-Glucose 1-phosphate => UDP-glucose. UTP + D-Glucose 1-phosphate <=> Diphosphate + UDP-glucose (R00289, EC 2.7.7.9). Catalysed by UTP--glucose-1-phosphate uridylyltransferase: TRV_07876.
  D-Glucuronate => L-Gulonate. L-Gulonate + NADP+ <=> D-Glucuronate + NADPH + H+ (R01481, EC 1.1.1.2). Catalysed by alcohol dehydrogenase (NADP+): TRV_01564, TRV_03693, TRV_03831.
  L-Gulonate => L-Gulono-1,4-lactone. L-Gulono-1,4-lactone + H2O <=> L-Gulonate (R02933, EC 3.1.1.17). Catalysed by gluconolactonase: TRV_06456.
  2-Oxo-3-hydroxy-4-phosphobutanoate <=> O-Phospho-4-hydroxy-L-threonine. O-Phospho-4-hydroxy-L-threonine + 2-Oxoglutarate <=> 2-Oxo-3-hydroxy-4-phosphobutanoate + L-Glutamate (R05085, EC 2.6.1.52). Catalysed by phosphoserine aminotransferase: TRV_03935.
  Pyridoxine phosphate => Pyridoxal phosphate. Pyridoxine phosphate + Oxygen <=> Hydrogen peroxide + Pyridoxal phosphate (R00278, EC 1.4.3.5). Catalysed by pyridoxamine 5'-phosphate oxidase: TRV_01723, TRV_05132.
  3-Aminopropanal => beta-Alanine. 3-Aminopropanal + NAD+ + H2O <=> beta-Alanine + NADH + H+ (R00904, EC 1.2.1.3). Catalysed by aldehyde dehydrogenase (NAD+): TRV_00129, TRV_03424.
  8-Amino-7-(carboxyamino)nonanoate => Dethiobiotin. 8-Amino-7-(carboxyamino)nonanoate + ATP <=> Dethiobiotin + ADP + Orthophosphate (R12934, EC 6.3.3.3). Catalysed by bifunctional dethiobiotin synthetase / spermidine---8-amino-7-oxononanoate transaminase: TRV_04743.
  [Lipoyl-carrier protein E2]-N6-octanoyl-L-lysine => Enzyme N6-(dihydrolipoyl)lysine. [Lipoyl-carrier protein E2]-N6-octanoyl-L-lysine + [Fe-S] cluster scaffold protein carrying a [4Fe-4S]2+ cluster + 2 S-Adenosyl-L-methionine + 2 Reduced [2Fe-2S] ferredoxin + 8 H+ <=> Enzyme N6-(dihydrolipoyl)lysine + [Fe-S] cluster scaffold protein + 2 Hydrogen sulfide + 4 Fe2+ + 2 L-Methionine + 2 5'-Deoxyadenosine + 2 Oxidized [2Fe-2S] ferredoxin (R12423, EC 2.8.1.8). Catalysed by lipoyl synthase: TRV_02005.
  D-Ribose 5-phosphate + D-Glyceraldehyde 3-phosphate + L-Glutamine => Pyridoxal phosphate. D-Ribose 5-phosphate + D-Glyceraldehyde 3-phosphate + L-Glutamine <=> Pyridoxal phosphate + L-Glutamate + 3 H2O + Orthophosphate (R10089, EC 4.3.3.6). Catalysed by pyridoxal 5'-phosphate synthase pdxS subunit: TRV_03329; pyridoxal 5'-phosphate synthase pdxT subunit: TRV_05345.
  7,8-Dihydroneopterin 3'-triphosphate => 7,8-Dihydroneopterin. 7,8-Dihydroneopterin 3'-triphosphate + 3 H2O <=> 7,8-Dihydroneopterin + 3 Orthophosphate (R04620, EC 3.1.3.1). Catalysed by alkaline phosphatase: TRV_03656, TRV_06682; alkaline phosphatase D: TRV_05225, TRV_06770.
  Chorismate => 4-Amino-4-deoxychorismate. Chorismate + L-Glutamine <=> 4-Amino-4-deoxychorismate + L-Glutamate (R01716, EC 2.6.1.85). Catalysed by para-aminobenzoate synthetase: TRV_04484.
  4-Amino-4-deoxychorismate => 4-Aminobenzoate. 4-Amino-4-deoxychorismate <=> 4-Aminobenzoate + Pyruvate (R05553, EC 4.1.3.38). Catalysed by 4-amino-4-deoxychorismate lyase: TRV_05499, TRV_07978.
  Phylloquinone => Phylloquinol. Phylloquinone + NADH + H+ <=> Phylloquinol + NAD+ (R03816, EC 1.6.5.2). Catalysed by NAD(P)H dehydrogenase (quinone): TRV_04312.
  Heme => Heme O. Heme + H2O + trans,trans-Farnesyl diphosphate <=> Heme O + Diphosphate (R07411, EC 2.5.1.141). Catalysed by heme o synthase: TRV_04257.
  Heme O => Heme A. Heme O + H2O + 2 Acceptor <=> Heme A + 2 Reduced acceptor (R07412, EC 1.17.99.9). Catalysed by heme a synthase: TRV_04755.
  GTP => 7,8-Dihydroneopterin 3'-triphosphate. GTP + H2O <=> 7,8-Dihydroneopterin 3'-triphosphate + Formate (R00424, EC 3.5.4.16). Catalysed by GTP cyclohydrolase IA: TRV_05961.
  4-Methyl-5-(2-phosphooxyethyl)thiazole + 4-Amino-5-hydroxymethyl-2-methylpyrimidine diphosphate => Thiamin monophosphate. 4-Amino-5-hydroxymethyl-2-methylpyrimidine diphosphate + 4-Methyl-5-(2-phosphooxyethyl)thiazole <=> Diphosphate + Thiamin monophosphate (R03223, EC 2.5.1.3). Catalysed by thiamine-phosphate diphosphorylase / hydroxyethylthiazole kinase: TRV_07077.
  Menaquinone => Menaquinol. Menaquinone + H+ + NADH <=> Menaquinol + NAD+ (R02964, EC 1.6.5.2). Catalysed by NAD(P)H dehydrogenase (quinone): TRV_04312.
  NAD+ => NADP+. ATP + NAD+ <=> ADP + NADP+ (R00104, EC 2.7.1.23). Catalysed by NAD+ kinase: TRV_02873, TRV_04475.
  6-Hydroxymethyl-7,8-dihydropterin diphosphate => N-[(7,8-Dihydropterin-6-yl)methyl]-4-(beta-D-ribofuranosyl)aniline 5'-phosphate. 6-Hydroxymethyl-7,8-dihydropterin diphosphate + 4-(beta-D-Ribofuranosyl)aniline 5'-phosphate <=> N-[(7,8-Dihydropterin-6-yl)methyl]-4-(beta-D-ribofuranosyl)aniline 5'-phosphate + Diphosphate (R10339, EC 2.5.1.105). Catalysed by 7,8-dihydropterin-6-yl-methyl-4-(beta-D-ribofuranosyl)aminobenzene 5'-phosphate synthase: TRV_04560.
  Dihydrofolate <=> Folate. Dihydrofolate + NAD+ <=> Folate + NADH + H+ (R02235, EC 1.5.1.3). Catalysed by dihydrofolate reductase: TRV_07071.
  Folate => Tetrahydrofolate. Tetrahydrofolate + 2 NAD+ <=> Folate + 2 NADH + 2 H+ (R00937, EC 1.5.1.3). Catalysed by dihydrofolate reductase: TRV_07071.
  Tetrahydrofolate <=> THF-L-glutamate. ATP + Tetrahydrofolate + L-Glutamate <=> ADP + Orthophosphate + THF-L-glutamate (R00942, EC 6.3.2.17). Catalysed by folylpolyglutamate synthase: TRV_00975, TRV_05205.
  Folate => Tetrahydrofolate. Tetrahydrofolate + 2 NADP+ <=> Folate + 2 NADPH + 2 H+ (R00940, EC 1.5.1.3). Catalysed by dihydrofolate reductase: TRV_07071.
  Dihydrofolate <=> Folate. Dihydrofolate + NADP+ <=> Folate + NADPH + H+ (R02236, EC 1.5.1.3). Catalysed by dihydrofolate reductase: TRV_07071.
  Thiamine => 5-(2-Hydroxyethyl)-4-methylthiazole + 4-Amino-5-hydroxymethyl-2-methylpyrimidine. Thiamine + H2O <=> 4-Amino-5-hydroxymethyl-2-methylpyrimidine + 5-(2-Hydroxyethyl)-4-methylthiazole + H+ (R02133, EC 3.5.99.2). Catalysed by hydroxymethylpyrimidine/phosphomethylpyrimidine kinase / thiaminase: TRV_02263.
  4-Amino-5-hydroxymethyl-2-methylpyrimidine => 4-Amino-2-methyl-5-(phosphooxymethyl)pyrimidine. ATP + 4-Amino-5-hydroxymethyl-2-methylpyrimidine <=> ADP + 4-Amino-2-methyl-5-(phosphooxymethyl)pyrimidine (R03471, EC 2.7.1.49). Catalysed by hydroxymethylpyrimidine/phosphomethylpyrimidine kinase / thiaminase: TRV_02263.
  5-(2-Hydroxyethyl)-4-methylthiazole => 4-Methyl-5-(2-phosphooxyethyl)thiazole. ATP + 5-(2-Hydroxyethyl)-4-methylthiazole <=> ADP + 4-Methyl-5-(2-phosphooxyethyl)thiazole (R04448, EC 2.7.1.50). Catalysed by thiamine-phosphate diphosphorylase / hydroxyethylthiazole kinase: TRV_07077.
  Pyridoxal <=> Pyridoxal phosphate. ATP + Pyridoxal <=> ADP + Pyridoxal phosphate (R00174, EC 2.7.1.35). Catalysed by pyridoxine kinase: TRV_02812.
  L-Methionine => S-Adenosyl-L-methionine. Orthophosphate + Diphosphate + S-Adenosyl-L-methionine <=> ATP + L-Methionine + H2O (R00177, EC 2.5.1.6). Catalysed by S-adenosylmethionine synthetase: TRV_08007.
  Nicotinate => Nicotinate D-ribonucleotide. Nicotinate D-ribonucleotide + Diphosphate + ADP + Orthophosphate <=> Nicotinate + 5-Phospho-alpha-D-ribose 1-diphosphate + ATP + H2O + H+ (R01724, EC 6.3.4.21). Catalysed by nicotinate phosphoribosyltransferase: TRV_00807.
  Pyridoxine <=> Pyridoxine phosphate. ATP + Pyridoxine <=> ADP + Pyridoxine phosphate (R01909, EC 2.7.1.35). Catalysed by pyridoxine kinase: TRV_02812.
  3-(4-Hydroxyphenyl)pyruvate => Homogentisate. 3-(4-Hydroxyphenyl)pyruvate + Oxygen <=> Homogentisate + CO2 (R02521, EC 1.13.11.27). Catalysed by 4-hydroxyphenylpyruvate dioxygenase: TRV_04754, TRV_04996.
  L-Cysteine => [Enzyme]-S-sulfanylcysteine. [Enzyme]-cysteine + L-Cysteine <=> [Enzyme]-S-sulfanylcysteine + L-Alanine (R07460, EC 2.8.1.7). Catalysed by cysteine desulfurase: TRV_03003.
  Octanoic acid => [Lipoyl-carrier protein E2]-N6-octanoyl-L-lysine. ATP + Octanoic acid + Lipoyl-carrier protein E2 <=> [Lipoyl-carrier protein E2]-N6-octanoyl-L-lysine + AMP + Diphosphate (R12429, EC 6.3.1.20). Catalysed by lipoate---protein ligase: TRV_01243.
  7,8-Dihydrobiopterin => Tetrahydrobiopterin. Tetrahydrobiopterin + NADP+ <=> 7,8-Dihydrobiopterin + NADPH + H+ (R11765, EC 1.5.1.3). Catalysed by dihydrofolate reductase: TRV_07071.
  THF-polyglutamate <=> THF-polyglutamate. ATP + THF-polyglutamate(n) + L-Glutamate <=> ADP + Orthophosphate + THF-polyglutamate(n+1) (R04241, EC 6.3.2.17). Catalysed by folylpolyglutamate synthase: TRV_00975, TRV_05205.

## Modules complete in this genome
  Ubiquinone biosynthesis, eukaryotes, 4-hydroxybenzoate + polyprenyl-PP => ubiquinone (M00128)
  Adenine ribonucleotide biosynthesis, IMP => ADP,ATP (M00049)
  De novo pyrimidine biosynthesis, glutamine (+ PRPP) => UMP (M00051)
  Pyrimidine ribonucleotide biosynthesis, UMP => UDP/UTP,CDP/CTP (M00052)
  C1-unit interconversion, eukaryotes (M00141)
  Glutathione biosynthesis, glutamate => glutathione (M00118)
  Biotin biosynthesis, pimeloyl-ACP/CoA => biotin (M00123)
  Heme biosynthesis, animals and fungi, glycine => heme (M00868)
  Lipoic acid biosynthesis, eukaryotes, octanoyl-ACP => dihydrolipoyl-H (M00882)
  Pyridoxal phosphate biosynthesis, R5P + glyceraldehyde-3P + glutamine => pyridoxal-P (M00916)
  Thiamine biosynthesis, pyridoxal-5P => TMP/thiamine/TPP (M00898)
